A KEGG organism pathway
Organism: Coenobita brevimanus (land hermit crab)
Projected from a reference pathway through KEGG orthologs, so not all of it need apply to this organism.
Only part of this genome's gene assignments is listed here. (part 2 of 2)

Further reactions:
  2-Oxoglutarate <=> Succinyl-CoA. 2-Oxoglutarate + CoA + NAD+ <=> Succinyl-CoA + CO2 + NADH + H+ (R08549, EC 1.2.1.105). Catalysed by dihydrolipoyl dehydrogenase: 145404661.
  (S)-3-Hydroxyisobutyrate <=> (S)-Methylmalonate semialdehyde. (S)-3-Hydroxyisobutyrate + NAD+ <=> (S)-Methylmalonate semialdehyde + NADH + H+ (R05066, EC 1.1.1.31). Catalysed by 3-hydroxyisobutyrate dehydrogenase: 145396186.
  (S)-Methylmalonate semialdehyde <=> Methylmalonate. (S)-Methylmalonate semialdehyde + NAD+ + H2O <=> Methylmalonate + NADH + H+ (R03869, EC 1.2.1.3). Catalysed by aldehyde dehydrogenase family 9 member A1: 145398966.
  4-Coumaryl alcohol <=> p-Hydroxyphenyl lignin (R04007, EC 1.11.1.7). Catalysed by peroxiredoxin 6: Prx6a (145414969).
  Coniferyl alcohol <=> Guaiacyl lignin (R02596, EC 1.11.1.7). Catalysed by peroxiredoxin 6: Prx6a.
  Sinapyl alcohol <=> Syringyl lignin (R03919, EC 1.11.1.7). Catalysed by peroxiredoxin 6: Prx6a.
  2,3-Bisphospho-D-glycerate <=> 2-Phospho-D-glycerate. 2,3-Bisphospho-D-glycerate + H2O <=> 2-Phospho-D-glycerate + Orthophosphate (R09532, EC 3.1.3.80). Catalysed by multiple inositol-polyphosphate phosphatase / 2,3-bisphosphoglycerate 3-phosphatase: 145406829.
  GDP <=> GTP. GTP + Pyruvate <=> GDP + Phosphoenolpyruvate (R00430, EC 2.7.1.40). Catalysed by pyruvate kinase: 145410342.
  3',5'-Cyclic GMP <=> GMP. 3',5'-Cyclic GMP + H2O <=> GMP (R01234, EC 3.1.4.17). Catalysed by calcium/calmodulin-dependent 3',5'-cyclic nucleotide phosphodiesterase: 145396455; retinal rod rhodopsin-sensitive cGMP 3',5'-cyclic phosphodiesterase subunit delta: PrBP (145403798).
  Guanine <=> GMP. GMP + Diphosphate <=> Guanine + 5-Phospho-alpha-D-ribose 1-diphosphate (R01229, EC 2.4.2.8). Catalysed by hypoxanthine phosphoribosyltransferase: 145396583.
  Xanthine <=> Xanthosine 5'-phosphate. Xanthosine 5'-phosphate + Diphosphate <=> Xanthine + 5-Phospho-alpha-D-ribose 1-diphosphate (R02142, EC 2.4.2.8). Catalysed by hypoxanthine phosphoribosyltransferase: 145396583.
  Xanthosine 5'-phosphate <=> Xanthosine. Xanthosine 5'-phosphate + H2O <=> Xanthosine + Orthophosphate (R02719, EC 3.1.3.5). Catalysed by 5'-nucleotidase: 145394037, Nt5b.
  Deoxyguanosine <=> dGMP. dGMP + H2O <=> Deoxyguanosine + Orthophosphate (R01968, EC 3.1.3.5). Catalysed by 5'-nucleotidase: 145394037, Nt5b.
  5,10-Methylenetetrahydrofolate <=> 5-Methyltetrahydrofolate. 5-Methyltetrahydrofolate + NADP+ <=> 5,10-Methylenetetrahydrofolate + NADPH + H+ (R01224, EC 1.5.1.53). Catalysed by methylenetetrahydrofolate reductase (NADPH): 145395317.
  AMP <=> Adenosine. ATP + Adenosine <=> ADP + AMP (R00185, EC 2.7.1.20). Catalysed by adenosine kinase: Adk2 (145417443).
  3',5'-Cyclic AMP <=> AMP. 3',5'-Cyclic AMP + H2O <=> AMP (R00191, EC 3.1.4.17, 3.1.4.53). Catalysed by cAMP-specific phosphodiesterase 4: dnc (145412129); calcium/calmodulin-dependent 3',5'-cyclic nucleotide phosphodiesterase: 145396455.
  dATP <=> dADP. dATP + Pyruvate <=> dADP + Phosphoenolpyruvate (R01138, EC 2.7.1.40). Catalysed by pyruvate kinase: 145410342.
  dAMP <=> Deoxyadenosine. dAMP + H2O <=> Deoxyadenosine + Orthophosphate (R02088, EC 3.1.3.5). Catalysed by 5'-nucleotidase: 145394037, Nt5b.
  IMP <=> Hypoxanthine. IMP + Diphosphate <=> Hypoxanthine + 5-Phospho-alpha-D-ribose 1-diphosphate (R01132, EC 2.4.2.8). Catalysed by hypoxanthine phosphoribosyltransferase: 145396583.
  IMP <=> GMP. IMP + Ammonia + NADP+ <=> GMP + NADPH + H+ (R01134, EC 1.7.1.7). Catalysed by GMP reductase: 145410060.
  3-Methyl-2-oxobutanoic acid <=> [Dihydrolipoyllysine-residue (2-methylpropanoyl)transferase] S-(2-methylpropanoyl)dihydrolipoyllysine. 3-Methyl-2-oxobutanoic acid + Enzyme N6-(lipoyl)lysine <=> [Dihydrolipoyllysine-residue (2-methylpropanoyl)transferase] S-(2-methylpropanoyl)dihydrolipoyllysine + CO2 (R01701, EC 1.2.4.4). Catalysed by 2-oxoisovalerate dehydrogenase E1 component subunit alpha: BckdhA.
  2-Oxobutanoate <=> 2-(alpha-Hydroxypropyl)thiamine diphosphate. 2-Oxobutanoate + Thiamin diphosphate <=> 2-(alpha-Hydroxypropyl)thiamine diphosphate + CO2 (R10996, EC 1.2.4.4). Catalysed by 2-oxoisovalerate dehydrogenase E1 component subunit alpha: BckdhA.
  2-(alpha-Hydroxypropyl)thiamine diphosphate <=> Enzyme N6-(S-propyldihydrolipoyl)lysine. 2-(alpha-Hydroxypropyl)thiamine diphosphate + Enzyme N6-(lipoyl)lysine <=> Enzyme N6-(S-propyldihydrolipoyl)lysine + Thiamin diphosphate (R10997, EC 1.2.4.4). Catalysed by 2-oxoisovalerate dehydrogenase E1 component subunit alpha: BckdhA.
  (S)-3-Methyl-2-oxopentanoic acid <=> [Dihydrolipoyllysine-residue (2-methylpropanoyl)transferase] S-(2-methylbutanoyl)dihydrolipoyllysine. (S)-3-Methyl-2-oxopentanoic acid + Enzyme N6-(lipoyl)lysine <=> [Dihydrolipoyllysine-residue (2-methylpropanoyl)transferase] S-(2-methylbutanoyl)dihydrolipoyllysine + CO2 (R04225, EC 1.2.4.4). Catalysed by 2-oxoisovalerate dehydrogenase E1 component subunit alpha: BckdhA.
  D-Fructose <=> D-Fructose 6-phosphate. ATP + D-Fructose <=> ADP + D-Fructose 6-phosphate (R00760, EC 2.7.1.1). Catalysed by hexokinase: Hex-A.
  alpha-D-Glucose <=> beta-D-Glucose (R01602, EC 5.1.3.3). Catalysed by aldose 1-epimerase: 145402302.
  beta-D-Glucose <=> beta-D-Glucose 6-phosphate. ATP + beta-D-Glucose <=> ADP + beta-D-Glucose 6-phosphate (R01600, EC 2.7.1.1). Catalysed by hexokinase: Hex-A.
  CMP <=> Cytidine. CMP + H2O <=> Cytidine + Orthophosphate (R00511, EC 3.1.3.5). Catalysed by 5'-nucleotidase: 145394037, Nt5b.
  (S)-2,3,4,5-Tetrahydropyridine-2-carboxylate <=> L-Pipecolate. L-Pipecolate + Oxygen <=> (S)-2,3,4,5-Tetrahydropyridine-2-carboxylate + Hydrogen peroxide (R02204, EC 1.5.3.7). Catalysed by sarcosine oxidase / L-pipecolate oxidase: 145395038.
  L-Serine <=> L-Cysteine. L-Serine + Hydrogen sulfide <=> L-Cysteine + H2O (R00891, EC 4.2.1.22). Catalysed by cystathionine beta-synthase: Cbs.
  alpha-D-Ribose 1-phosphate <=> D-Ribose 5-phosphate (R01057, EC 5.4.2.2). Catalysed by phosphoglucomutase: Pgm1.
  UMP <=> Uridine. UMP + H2O <=> Uridine + Orthophosphate (R00963, EC 3.1.3.5). Catalysed by 5'-nucleotidase: 145394037, Nt5b.
  1-Phosphatidyl-D-myo-inositol <=> Inositol 1-phosphate. 1-Phosphatidyl-D-myo-inositol + H2O <=> Inositol 1-phosphate + 1,2-Diacyl-sn-glycerol (R03332, EC 3.1.4.11). Catalysed by phosphatidylinositol phospholipase C, gamma-1: sl; phosphatidylinositol phospholipase C, beta: norpA.
  Inositol 1-phosphate <=> myo-Inositol. Inositol 1-phosphate + H2O <=> myo-Inositol + Orthophosphate (R01185, EC 3.1.3.25). Catalysed by myo-inositol-1(or 4)-monophosphatase: 145417805.
  1-Phosphatidyl-D-myo-inositol <=> 1-Phosphatidyl-1D-myo-inositol 3-phosphate. ATP + 1-Phosphatidyl-D-myo-inositol <=> ADP + 1-Phosphatidyl-1D-myo-inositol 3-phosphate (R03362, EC 2.7.1.137). Catalysed by phosphatidylinositol 3-kinase: Pi3K59F (145405301).
  1-Phosphatidyl-D-myo-inositol <=> 1-Phosphatidyl-1D-myo-inositol 3-phosphate. 1-Phosphatidyl-1D-myo-inositol 3-phosphate + H2O <=> 1-Phosphatidyl-D-myo-inositol + Orthophosphate (R03363, EC 3.1.3.67). Catalysed by phosphatidylinositol-3,4,5-trisphosphate 3-phosphatase and dual-specificity protein phosphatase PTEN: 145392258.
  1-Phosphatidyl-D-myo-inositol <=> 1-Phosphatidyl-1D-myo-inositol 4-phosphate. 1-Phosphatidyl-1D-myo-inositol 4-phosphate + H2O <=> 1-Phosphatidyl-D-myo-inositol + Orthophosphate (R11680, EC 3.1.3.-). Catalysed by phosphatidylinositol 4-phosphatase: Sac1 (145416286).
  1-Phosphatidyl-1D-myo-inositol 4-phosphate <=> 1-Phosphatidyl-D-myo-inositol 4,5-bisphosphate. 1-Phosphatidyl-D-myo-inositol 4,5-bisphosphate + H2O <=> 1-Phosphatidyl-1D-myo-inositol 4-phosphate + Orthophosphate (R04404, EC 3.1.3.36). Catalysed by inositol polyphosphate 5-phosphatase INPP5E: INPP5E (145400930); synaptojanin: Synj (145393443).
  L-Homocysteine <=> L-Methionine. S-Methyl-L-methionine + L-Homocysteine <=> 2 L-Methionine (R11063, EC 2.1.1.10). Catalysed by homocysteine S-methyltransferase: 145408362.
  UDP-glucose <=> alpha,alpha'-Trehalose 6-phosphate. UDP-glucose + alpha-D-Glucose 6-phosphate <=> UDP + alpha,alpha'-Trehalose 6-phosphate (R02737, EC 2.4.1.15). Catalysed by trehalose 6-phosphate synthase/phosphatase: Tps1 (145410725).
  alpha,alpha'-Trehalose 6-phosphate <=> alpha,alpha-Trehalose. alpha,alpha'-Trehalose 6-phosphate + H2O <=> alpha,alpha-Trehalose + Orthophosphate (R02778, EC 3.1.3.12). Catalysed by trehalose 6-phosphate synthase/phosphatase: Tps1.
  D-Glucuronolactone <=> D-Glucarate. D-Glucuronolactone + NAD+ + 2 H2O <=> D-Glucarate + NADH + H+ (R02957, EC 1.2.1.3). Catalysed by aldehyde dehydrogenase family 9 member A1: 145398966.
  (GlcNAc)3 (LFuc)1 (Man)3 (Asn)1 <=> (GlcNAc)3 (LFuc)2 (Man)3. GDP-L-fucose + G10770 <=> GDP + G05477 (R11318, EC 2.4.1.214). Catalysed by glycoprotein 3-alpha-L-fucosyltransferase: FucTA (145402309).
  (GlcNAc)4 (Man)3 (Xyl)1 (Asn)1 <=> (GlcNAc)4 (LFuc)1 (Man)3 (Xyl)1 (Asn)1. GDP-L-fucose + G00179 <=> GDP + G13056 (R09318, EC 2.4.1.214). Catalysed by glycoprotein 3-alpha-L-fucosyltransferase: FucTA.
  Indole-3-acetaldehyde <=> Indole-3-acetate. Indole-3-acetaldehyde + NAD+ + H2O <=> Indole-3-acetate + NADH + H+ (R02678, EC 1.2.1.3). Catalysed by aldehyde dehydrogenase family 9 member A1: 145398966.
  L-Kynurenine <=> 4-(2-Aminophenyl)-2,4-dioxobutanoate. L-Kynurenine + 2-Oxoglutarate <=> 4-(2-Aminophenyl)-2,4-dioxobutanoate + L-Glutamate (R01956, EC 2.6.1.7). Catalysed by kynurenine---oxoglutarate transaminase / cysteine-S-conjugate beta-lyase / glutamine---phenylpyruvate transaminase: Kyat.
  3-Hydroxyanthranilate <=> Cinnavalininate. 2 3-Hydroxyanthranilate + 4 Oxygen <=> Cinnavalininate + 2 Superoxide + 2 Hydrogen peroxide + 2 H+ (R02670, EC 1.11.1.6). Catalysed by catalase: 145415367.
  Nicotinate D-ribonucleotide <=> Deamino-NAD+. Deamino-NAD+ + H2O <=> AMP + Nicotinate D-ribonucleotide (R03004, EC 3.6.1.22). Catalysed by NAD+ diphosphatase: 145410701.
  Nicotinate D-ribonucleotide <=> Nicotinate D-ribonucleoside. Nicotinate D-ribonucleotide + H2O <=> Nicotinate D-ribonucleoside + Orthophosphate (R03346, EC 3.1.3.5). Catalysed by 5'-nucleotidase: 145394037, Nt5b.
  NAD+ <=> Nicotinamide. NAD+ + Histone N6-acetyl-L-lysine + H2O <=> Nicotinamide + Histone-L-lysine + O-Acetyl-ADP-ribose + H+ (R10633, EC 2.3.1.286). Catalysed by NAD-dependent protein deacetylase sirtuin 3: 145408940.
  NAD+ <=> Nicotinamide. NAD+ + Protein N6-acetyl-L-lysine + H2O <=> Nicotinamide + Protein lysine + O-Acetyl-ADP-ribose + H+ (R10634, EC 2.3.1.286). Catalysed by NAD-dependent protein deacetylase sirtuin 3: 145408940.
  NAD+ <=> NADP+. NADPH + NAD+ + H+ <=> NADP+ + NADH + H+ (R13176, EC 7.1.1.1). Catalysed by proton-translocating NAD(P)+ transhydrogenase: 145405084.
  dGDP <=> dGTP. dGTP + Pyruvate <=> dGDP + Phosphoenolpyruvate (R01858, EC 2.7.1.40). Catalysed by pyruvate kinase: 145410342.
  Links Enzyme N6-(lipoyl)lysine + 4-Methyl-2-oxopentanoate and [Dihydrolipoyllysine-residue (2-methylpropanoyl)transferase] S-(3-methylbutanoyl)dihydrolipoyllysine. 4-Methyl-2-oxopentanoate + Enzyme N6-(lipoyl)lysine <=> [Dihydrolipoyllysine-residue (2-methylpropanoyl)transferase] S-(3-methylbutanoyl)dihydrolipoyllysine + CO2 (R01702, EC 1.2.4.4). Catalysed by 2-oxoisovalerate dehydrogenase E1 component subunit alpha: BckdhA.
  L-Arginine <=> N(omega)-Hydroxyarginine. L-Arginine + Oxygen + NADPH + H+ <=> N(omega)-Hydroxyarginine + NADP+ + H2O (R00558, EC 1.14.13.39). Catalysed by nitric-oxide synthase, brain: Nos (145403782).
  N(omega)-Hydroxyarginine <=> Nitric oxide. NADPH + 2 N(omega)-Hydroxyarginine + 2 Oxygen + H+ <=> NADP+ + 2 Nitric oxide + 2 L-Citrulline + 2 H2O (R00111, EC 1.14.13.39). Catalysed by nitric-oxide synthase, brain: Nos.
  L-Citrulline <=> L-Arginine. 2 L-Arginine + 4 Oxygen + 3 NADPH + 3 H+ <=> 2 Nitric oxide + 2 L-Citrulline + 3 NADP+ + 4 H2O (R00557, EC 1.14.13.39). Catalysed by nitric-oxide synthase, brain: Nos.
  Thymidine <=> dTMP. dTMP + H2O <=> Thymidine + Orthophosphate (R01569, EC 3.1.3.5). Catalysed by 5'-nucleotidase: 145394037, Nt5b.
  Tetrahydrobiopterin <=> Dihydrobiopterin. Dihydrobiopterin + NADH + H+ <=> Tetrahydrobiopterin + NAD+ (R01793, EC 1.5.1.34). Catalysed by dihydropteridine reductase: Dhpr (145403547).
  Tetrahydrobiopterin <=> Dihydrobiopterin. Dihydrobiopterin + NADPH + H+ <=> Tetrahydrobiopterin + NADP+ (R01794, EC 1.5.1.34). Catalysed by dihydropteridine reductase: Dhpr.
  Sphinganine <=> Sphinganine 1-phosphate. Sphinganine 1-phosphate + H2O <=> Sphinganine + Orthophosphate (R06520, EC 3.1.3.4). Catalysed by phospholipid phosphatase: 145402332, wun.
  Sphingosine <=> Sphingosine 1-phosphate. Sphingosine 1-phosphate + H2O <=> Sphingosine + Orthophosphate (R06521, EC 3.1.3.4). Catalysed by phospholipid phosphatase: 145402332, wun.
  Galactosylceramide <=> Sulfatide. Sulfatide + H2O <=> Galactosylceramide + Sulfate (R04856, EC 3.1.6.8). Catalysed by arylsulfatase A: 145414152.
  N-Acylsphingosine <=> Ceramide 1-phosphate. Ceramide 1-phosphate + H2O <=> N-Acylsphingosine + Orthophosphate (R06522, EC 3.1.3.4). Catalysed by phospholipid phosphatase: 145402332, wun.
  N-Acylsphingosine <=> Sphingomyelin. N-Acylsphingosine + Phosphatidylcholine <=> Sphingomyelin + 1,2-Diacyl-sn-glycerol (R08969, EC 2.7.8.27). Catalysed by sphingomyelin synthase / ceramide phosphoethanolamine synthase / phosphatidylethanolamine phospholipase C: 145409371.
  5-Oxoproline <=> L-Glutamate. ATP + 5-Oxoproline + 2 H2O <=> ADP + Orthophosphate + L-Glutamate (R00251, EC 3.5.2.9). Catalysed by 5-oxoprolinase (ATP-hydrolysing): 145394208.
  Propanoate <=> Propanoyl-CoA. ATP + Propanoate + CoA <=> AMP + Diphosphate + Propanoyl-CoA (R00925, EC 6.2.1.1, 6.2.1.17). Catalysed by acetyl-CoA synthetase: AcCoAS, 145414704; propionyl-CoA synthetase: 145398484.
  myo-Inositol 4-phosphate <=> myo-Inositol. myo-Inositol 4-phosphate + H2O <=> myo-Inositol + Orthophosphate (R01186, EC 3.1.3.25). Catalysed by myo-inositol-1(or 4)-monophosphatase: 145417805.
  D-myo-Inositol 1,4,5-trisphosphate <=> 1D-myo-Inositol 1,3,4,5-tetrakisphosphate. 1D-myo-Inositol 1,3,4,5-tetrakisphosphate + H2O <=> D-myo-Inositol 1,4,5-trisphosphate + Orthophosphate (R03434, EC 3.1.3.62). Catalysed by multiple inositol-polyphosphate phosphatase / 2,3-bisphosphoglycerate 3-phosphatase: 145406829.
  1D-myo-Inositol 1,3,4,5-tetrakisphosphate <=> 1D-myo-Inositol 1,3,4-trisphosphate. ATP + 1D-myo-Inositol 1,3,4-trisphosphate <=> ADP + 1D-myo-Inositol 1,3,4,5-tetrakisphosphate (R03428, EC 2.7.1.159). Catalysed by inositol-1,3,4-trisphosphate 5/6-kinase / inositol-tetrakisphosphate 1-kinase: 145412782.
  4-Aminobutyraldehyde <=> 4-Aminobutanoate. 4-Aminobutyraldehyde + NADP+ + H2O <=> 4-Aminobutanoate + NADPH + H+ (R01986, EC 1.2.1.3). Catalysed by aldehyde dehydrogenase family 9 member A1: 145398966.
  4-Aminobutyraldehyde <=> 4-Aminobutanoate. 4-Aminobutyraldehyde + NAD+ + H2O <=> 4-Aminobutanoate + NADH + H+ (R02549, EC 1.2.1.3). Catalysed by aldehyde dehydrogenase family 9 member A1: 145398966.
  D-Glucose 6-phosphate <=> D-Glucose. ATP + D-Glucose <=> ADP + D-Glucose 6-phosphate (R00299, EC 2.7.1.1). Catalysed by hexokinase: Hex-A.
  D-Glucose 6-phosphate <=> 1D-myo-Inositol 3-phosphate (R07324, EC 5.5.1.4). Catalysed by myo-inositol-1-phosphate synthase: Inos (145390929).
  Lactosylceramide <=> Lactosylceramide sulfate. Lactosylceramide sulfate + H2O <=> Lactosylceramide + Sulfate (R12961, EC 3.1.6.8). Catalysed by arylsulfatase A: 145414152.
  Cys-Gly <=> Glycine + L-Cysteine. Cys-Gly + H2O <=> L-Cysteine + Glycine (R00899, EC 3.4.11.1). Catalysed by leucyl aminopeptidase: Dip-B (145416605).
  Glutathione <=> R-S-Glutathione. RX + Glutathione <=> Halide + R-S-Glutathione (R03522, EC 2.5.1.18). Catalysed by prostaglandin-H2 D-isomerase / glutathione transferase: 145395738; glutathione S-transferase kappa 1: 145416874.
  R-S-Cysteinylglycine <=> S-Substituted L-cysteine. R-S-Cysteinylglycine + H2O <=> S-Substituted L-cysteine + Glycine (R04951, EC 3.4.11.1). Catalysed by leucyl aminopeptidase: Dip-B.
  Glutathione disulfide <=> Glutathione. Hydrogen peroxide + 2 Glutathione <=> Glutathione disulfide + 2 H2O (R00274, EC 1.11.1.9). Catalysed by glutathione peroxidase: 145416902.
  Glutathione disulfide <=> Glutathione. 2 Glutathione + ROOH <=> Glutathione disulfide + H2O + ROH (R12578, EC 1.11.1.27). Catalysed by peroxiredoxin 6: Prx6a.
  Dolichyl diphosphate <=> Dolichyl phosphate. Dolichyl diphosphate + H2O <=> Dolichyl phosphate + Orthophosphate (R01004, EC 3.6.1.43). Catalysed by dolichyldiphosphatase: 145408597.
  Deoxycytidine <=> dCMP. dCMP + H2O <=> Deoxycytidine + Orthophosphate (R01664, EC 3.1.3.5). Catalysed by 5'-nucleotidase: 145394037, Nt5b.
  D-Glucosamine <=> D-Glucosamine 6-phosphate. ATP + D-Glucosamine <=> ADP + D-Glucosamine 6-phosphate (R01961, EC 2.7.1.1). Catalysed by hexokinase: Hex-A.
  Imidazole-4-acetaldehyde <=> Imidazole-4-acetate. Imidazole-4-acetaldehyde + NAD+ + H2O <=> Imidazole-4-acetate + NADH + H+ (R04065, EC 1.2.1.3). Catalysed by aldehyde dehydrogenase family 9 member A1: 145398966.
  Prostaglandin H2 <=> Prostaglandin G2. Prostaglandin H2 + Acceptor + H2O <=> Prostaglandin G2 + Reduced acceptor (R00073, EC 1.14.99.1). Catalysed by prostaglandin-endoperoxide synthase 2: 145418940.
  Prostaglandin G2 <=> Arachidonate. Arachidonate + 2 Oxygen <=> Prostaglandin G2 (R01590, EC 1.14.99.1). Catalysed by prostaglandin-endoperoxide synthase 2: 145418940.
  Prostaglandin D2 <=> Prostaglandin H2. Prostaglandin H2 <=> Prostaglandin D2 (R02266, EC 5.3.99.2). Catalysed by prostaglandin-H2 D-isomerase / glutathione transferase: 145395738.
  Nicotinamide-beta-riboside <=> Nicotinamide D-ribonucleotide. Nicotinamide D-ribonucleotide + H2O <=> Nicotinamide-beta-riboside + Orthophosphate (R02323, EC 3.1.3.5). Catalysed by 5'-nucleotidase: 145394037, Nt5b.
  Nicotinamide D-ribonucleotide <=> NAD+. NAD+ + H2O <=> AMP + Nicotinamide D-ribonucleotide (R00103, EC 3.6.1.22). Catalysed by NAD+ diphosphatase: 145410701.
  Deoxyuridine <=> dUMP. dUMP + H2O <=> Deoxyuridine + Orthophosphate (R02102, EC 3.1.3.5). Catalysed by 5'-nucleotidase: 145394037, Nt5b.
  Deoxyuridine <=> Uracil. Deoxyuridine + Orthophosphate <=> Uracil + 2-Deoxy-D-ribose 1-phosphate (R02484, EC 2.4.2.3). Catalysed by uridine phosphorylase: 145392200.
  (R)-Lactaldehyde <=> Methylglyoxal. (R)-Lactaldehyde + NAD+ <=> Methylglyoxal + NADH + H+ (R02527, EC 1.1.1.79). Catalysed by glyoxylate/hydroxypyruvate reductase: 145399649.
  N-Trimethyl-2-aminoethylphosphonate <=> CMP-N-trimethyl-2-aminoethylphosphonate. CTP + N-Trimethyl-2-aminoethylphosphonate <=> Diphosphate + CMP-N-trimethyl-2-aminoethylphosphonate (R02590, EC 2.7.7.15). Catalysed by choline-phosphate cytidylyltransferase: 145398143.
  Leukotriene B4 <=> Leukotriene A4. Leukotriene A4 + H2O <=> Leukotriene B4 (R03057, EC 3.3.2.6). Catalysed by leukotriene-A4 hydrolase: 145392260.
  4-Trimethylammoniobutanal <=> 4-Trimethylammoniobutanoate. 4-Trimethylammoniobutanal + NAD+ + H2O <=> 4-Trimethylammoniobutanoate + NADH + H+ (R03283, EC 1.2.1.3, 1.2.1.47). Catalysed by aldehyde dehydrogenase family 9 member A1: 145398966.
  1-(1-Alkenyl)-sn-glycero-3-phosphoethanolamine <=> sn-Glycero-3-phosphoethanolamine. 1-(1-Alkenyl)-sn-glycero-3-phosphoethanolamine + H2O <=> Aldehyde + sn-Glycero-3-phosphoethanolamine (R03415, EC 3.3.2.2). Catalysed by alkenylglycerophosphocholine hydrolase: 145390662.
  1D-myo-Inositol 3,4,5,6-tetrakisphosphate <=> 1D-myo-Inositol 1,3,4,5,6-pentakisphosphate. ATP + 1D-myo-Inositol 3,4,5,6-tetrakisphosphate <=> ADP + 1D-myo-Inositol 1,3,4,5,6-pentakisphosphate (R03479, EC 2.7.1.134). Catalysed by inositol-1,3,4-trisphosphate 5/6-kinase / inositol-tetrakisphosphate 1-kinase: 145412782.
  Carbamate <=> Carbamoyl phosphate. ATP + Carbamate <=> ADP + Carbamoyl phosphate (R01395, EC 6.3.5.5). Catalysed by carbamoyl-phosphate synthase / aspartate carbamoyltransferase / dihydroorotase: r.
  L-Selenocysteine <=> L-Alanine + Hydrogen selenide. L-Selenocysteine + Reduced acceptor <=> Hydrogen selenide + L-Alanine + Acceptor (R03599, EC 4.4.1.16). Catalysed by selenocysteine lyase: 145393016.
  Hydrogen selenide <=> Selenophosphoric acid. ATP + Hydrogen selenide + H2O <=> AMP + Selenophosphoric acid + Orthophosphate (R03595, EC 2.7.9.3). Catalysed by selenide, water dikinase: Sps1 (145392930).
  Glutaminyl-tRNA <=> L-Glutamine. ATP + L-Glutamine + tRNA(Gln) <=> AMP + Diphosphate + Glutaminyl-tRNA (R03652, EC 6.1.1.18). Catalysed by glutaminyl-tRNA synthetase: GlnRS (145395058).
  2-Acyl-1-alkyl-sn-glycero-3-phosphate <=> 1-Alkyl-2-acylglycerol. 2-Acyl-1-alkyl-sn-glycero-3-phosphate + H2O <=> 1-Alkyl-2-acylglycerol + Orthophosphate (R04162, EC 3.1.3.4). Catalysed by phospholipid phosphatase: 145402332, wun.
  2-Aminoethylphosphonate <=> CMP-2-aminoethylphosphonate. CTP + 2-Aminoethylphosphonate <=> Diphosphate + CMP-2-aminoethylphosphonate (R04247, EC 2.7.7.14). Catalysed by ethanolamine-phosphate cytidylyltransferase: Pect.
  Phosphatidylinositol-3,4,5-trisphosphate <=> 1-Phosphatidyl-D-myo-inositol 4,5-bisphosphate. Phosphatidylinositol-3,4,5-trisphosphate + H2O <=> 1-Phosphatidyl-D-myo-inositol 4,5-bisphosphate + Orthophosphate (R04513, EC 3.1.3.67). Catalysed by phosphatidylinositol-3,4,5-trisphosphate 3-phosphatase and dual-specificity protein phosphatase PTEN: 145392258.
  Phosphatidylinositol-3,4,5-trisphosphate <=> 1-Phosphatidyl-D-myo-inositol 4,5-bisphosphate. ATP + 1-Phosphatidyl-D-myo-inositol 4,5-bisphosphate <=> ADP + Phosphatidylinositol-3,4,5-trisphosphate (R04545, EC 2.7.1.153). Catalysed by phosphatidylinositol-4,5-bisphosphate 3-kinase catalytic subunit alpha/beta/delta: Pi3K92E (145404500).
  5-Hydroxyindoleacetaldehyde <=> 5-Hydroxyindoleacetate. 5-Hydroxyindoleacetaldehyde + NAD+ + H2O <=> 5-Hydroxyindoleacetate + H+ + NADH (R04903, EC 1.2.1.3). Catalysed by aldehyde dehydrogenase family 9 member A1: 145398966.
  Se-Methyl-L-selenocysteine <=> Methaneselenol. Se-Methyl-L-selenocysteine + H2O <=> Pyruvate + Ammonia + Methaneselenol (R09366, EC 4.4.1.13). Catalysed by kynurenine---oxoglutarate transaminase / cysteine-S-conjugate beta-lyase / glutamine---phenylpyruvate transaminase: Kyat.
  L-Selenocystathionine <=> Selenohomocysteine. L-Selenocystathionine + H2O <=> Selenohomocysteine + Ammonia + Pyruvate (R04941, EC 4.4.1.13). Catalysed by kynurenine---oxoglutarate transaminase / cysteine-S-conjugate beta-lyase / glutamine---phenylpyruvate transaminase: Kyat.
  1-(1-Alkenyl)-sn-glycero-3-phosphoethanolamine <=> 1-(1-Alkenyl)-sn-glycero-3-phosphate. 1-(1-Alkenyl)-sn-glycero-3-phosphoethanolamine + H2O <=> 1-(1-Alkenyl)-sn-glycero-3-phosphate + Ethanolamine (R07388, EC 3.1.4.39). Catalysed by lysophospholipase D: 145395230.
  Phosphatidylinositol-3,4,5-trisphosphate <=> 1-Phosphatidyl-1D-myo-inositol 3,4-bisphosphate. Phosphatidylinositol-3,4,5-trisphosphate + H2O <=> 1-Phosphatidyl-1D-myo-inositol 3,4-bisphosphate + Orthophosphate (R09827, EC 3.1.3.36). Catalysed by inositol polyphosphate 5-phosphatase INPP5E: INPP5E; synaptojanin: Synj.
  1-Phosphatidyl-1D-myo-inositol 3,5-bisphosphate <=> 1-Phosphatidyl-1D-myo-inositol 5-phosphate. 1-Phosphatidyl-1D-myo-inositol 3,5-bisphosphate + H2O <=> 1-Phosphatidyl-1D-myo-inositol 5-phosphate + Orthophosphate (R10928, EC 3.1.3.95). Catalysed by myotubularin-related protein 14: EDTP (145401788).
  1-Phosphatidyl-1D-myo-inositol 5-phosphate <=> 1-Phosphatidyl-D-myo-inositol 4,5-bisphosphate. ATP + 1-Phosphatidyl-1D-myo-inositol 5-phosphate <=> ADP + 1-Phosphatidyl-D-myo-inositol 4,5-bisphosphate (R05803, EC 2.7.1.149). Catalysed by 1-phosphatidylinositol-5-phosphate 4-kinase: PIP4K (145409516).
  1-Phosphatidyl-1D-myo-inositol 3,5-bisphosphate <=> 1-Phosphatidyl-1D-myo-inositol 3-phosphate. 1-Phosphatidyl-1D-myo-inositol 3,5-bisphosphate + H2O <=> 1-Phosphatidyl-1D-myo-inositol 3-phosphate + Orthophosphate (R12124, EC 3.1.3.-). Catalysed by phosphatidylinositol 3,5-bisphosphate 5-phosphatase: FIG4 (145408848).
  Acyl-[acyl-carrier protein] + Malonyl-[acyl-carrier protein] <=> 3-Oxoacyl-[acyl-carrier protein] + CO2 + Acyl-carrier protein (R02768, EC 2.3.1.179). Catalysed by 3-oxoacyl-[acyl-carrier-protein] synthase II: 145403257.

Other genes on the map:
  145391887: ubiquinol-cytochrome c reductase subunit 6 [K00416]
  ox (145400649): ubiquinol-cytochrome c reductase subunit 9 [K00419]
  145413202: stearoyl-CoA desaturase (Delta-9 desaturase) [K00507; EC 1.14.19.1]
  ATP6 (58911684): F-type H+-transporting ATPase subunit a [K02126]
  ATPsynB (145403253): F-type H+-transporting ATPase subunit b [K02127]
  ATPsynE (145397196): F-type H+-transporting ATPase subunit e [K02129]
  blw (145398183): F-type H+-transporting ATPase subunit alpha [K02132]
  ATPsynbeta (145405379): F-type H+-transporting ATPase subunit beta [K02133; EC 7.1.2.2]
  ATPsyndelta (145394182): F-type H+-transporting ATPase subunit delta [K02134]
  ATPsyngamma (145413221): F-type H+-transporting ATPase subunit gamma [K02136]
  145394968: F-type H+-transporting ATPase subunit d [K02138]
  VhaSFD (145400230): V-type H+-transporting ATPase subunit H [K02144]
  VhaAC39-1 (145415726): V-type H+-transporting ATPase subunit d [K02146]
  Vha55 (145398407): V-type H+-transporting ATPase subunit B [K02147]
  Vha26 (145407196): V-type H+-transporting ATPase subunit E [K02150]
  COX1 (58911680): cytochrome c oxidase subunit 1 [K02256; EC 7.1.1.9]
  COX3 (58911686): cytochrome c oxidase subunit 3 [K02262]
  145411699: cytochrome c oxidase subunit 6c [K02268]
  VhaPPA1-1 (145392226): V-type H+-transporting ATPase 21kDa proteolipid subunit [K03661]
  ND-19 (145402262): NADH dehydrogenase (ubiquinone) 1 alpha subcomplex subunit 8 [K03952]
  145404016: NADH dehydrogenase (ubiquinone) 1 beta subcomplex subunit 2 [K03958]
  ND-B12 (145417983): NADH dehydrogenase (ubiquinone) 1 beta subcomplex subunit 3 [K03959]
  ND-SGDH (145408287): NADH dehydrogenase (ubiquinone) 1 beta subcomplex subunit 5 [K03961]
  ND-ASHI (145402242): NADH dehydrogenase (ubiquinone) 1 beta subcomplex subunit 8 [K03964]
  145415675: GPI-anchor transamidase subunit K [K05290]
  145418327: cytochrome c [K08738]
  NP15.6 (145402266): NADH dehydrogenase (ubiquinone) 1 beta subcomplex subunit 11 [K11351]
  ND-B16.6 (145399425): NADH dehydrogenase (ubiquinone) 1 alpha subcomplex subunit 13 [K11353]

The pathway described above: Metabolic pathways - Coenobita brevimanus (land hermit crab)
KEGG pathway cbrm01100

Modules complete in this genome:
  C10-C20 isoprenoid biosynthesis, non-plant eukaryotes (M00367)
  De novo purine biosynthesis, PRPP + glutamine => IMP (M00048)
  Adenine ribonucleotide biosynthesis, IMP => ADP,ATP (M00049)
  beta-Oxidation, acyl-CoA synthesis (M00086)
  Glycosaminoglycan biosynthesis, heparan sulfate backbone (M00059)
  PRPP biosynthesis, ribose-5P => PRPP (M00005)
  Purine degradation, xanthine => urea (M00546)
  Phosphatidylethanolamine (PE) biosynthesis, ethanolamine => PE (M00092)
  Betaine metabolism, animals, betaine => glycine (M00974)
